D-Alanine metabolism in Rhizobium tropici CIAT 899
Subsystem of KBase model GCF_000330885.1, a genome-scale metabolic model of Rhizobium tropici CIAT 899. It holds 3 reactions and 3 genes.
The model file names no subsystems; reactions are grouped by the subsystem or pathway that their identifiers have in BiGG, VMH, KEGG or MetaCyc, so a group may be only a fragment of its pathway.

- L-Alanine <=> D-Alanine in the cytosol. alanine racemase (EC 5.1.1.1), encoded by RTCIAT899_RS05975 and RTCIAT899_RS28950. KEGG R00401.
- 2-Oxoglutarate + D-Alanine <=> Pyruvate + D-Glutamate in the cytosol. D-Alanine:2-oxoglutarate aminotransferase (EC 2.6.1.21), encoded by RTCIAT899_RS08600. KEGG R01148.
- ATP + 2 D-Alanine => ADP + Phosphate + H+ + Ala-Ala in the cytosol. D-AlanineD-Alanine ligase (ADP-forming) (EC 6.3.2.4), no gene assigned. KEGG R01150.